bin_126 (David-Lee86/min-com-choc): pentose phosphate pathway (oxidative branch) I
Organism: an organism or community that the file does not name
3 reactions and 5 genes.

reaction | equation | compartment | EC | gene rule | PMID
GLU6PDEHYDROG-RXN: D-Glucose-6-phosphate:NADP+ 1-oxoreductase | D-glucopyranose 6-phosphate + NADP+ -> 6-phospho D-glucono-1,5-lactone + NADPH + H+ | cytosol | - | (bin_126_contig1_195095_195499_-) or (bin_126_contig1_194562_195035_-) or (bin_126_contig1_194119_194499_-) | -
6PGLUCONOLACT-RXN: 6-Phospho-D-glucono-1,5-lactone lactonohydrolase | 6-phospho D-glucono-1,5-lactone + H2O -> H+ + D-gluconate 6-phosphate | cytosol | - | bin_126_contig5_135094_135741_+ | -
RXN-9952: 6-Phospho-D-gluconate:NADP+ 2-oxidoreductase (decarboxylating) | D-gluconate 6-phosphate + NADP+ -> D-ribulose 5-phosphate + CO2 + NADPH | cytosol | - | bin_126_contig5_133172_134173_+ | -